A KEGG organism pathway
Organism: Micropterus salmoides (largemouth bass) (Eukaryotes > Animals > Fishes > other Teleostei) (part 6 of 14)
Genes are placed on KEGG's reference pathway by orthology. The organism may not use every step.

Reaction sequence 88
3. Calcidiol <=> Calcitriol. Calcidiol + 2 Reduced adrenal ferredoxin + 2 H+ + Oxygen <=> Calcitriol + Oxidized adrenal ferredoxin + H2O (R03610, EC 1.14.15.18). Catalysed by calcidiol 1-monooxygenase (25-hydroxyvitamin D3 1alpha-hydroxylase): cyp27b1 (119886596).

Reaction sequence 89
1. Sphingosine <=> Sphingosine 1-phosphate. Sphingosine + ATP <=> Sphingosine 1-phosphate + ADP (R01926, EC 2.7.1.91). Catalysed by sphingosine kinase: 119886066, sphk2 (119897529), 119899308.
2. Sphingosine 1-phosphate <=> Ethanolamine phosphate. Sphingosine 1-phosphate <=> Ethanolamine phosphate + Hexadecenal (R06516, EC 4.1.2.27). Catalysed by sphinganine-1-phosphate aldolase: sgpl1 (119917615).

Reaction sequence 90
1. Lactosylceramide <=> Lc3Cer. UDP-N-acetyl-D-glucosamine + Lactosylceramide <=> UDP + Lc3Cer (R05971, EC 2.4.1.206). Catalysed by beta-1,3-N-acetylglucosaminyltransferase 5: 119901256, b3gnt5b (119902323).
2. Lc3Cer <=> Lc4Cer. UDP-D-galactose + Lc3Cer <=> UDP + Lc4Cer (R06006, EC 2.4.1.86). Catalysed by beta-1,3-galactosyltransferase 1: 119901207, b3galt1b (119903719); beta-1,3-galactosyltransferase 2: 119889110, 119890567, 119890655, 119892161, 119898714, 119898802, b3galt2 (119900310), 119902349.

Reaction sequence 91
1. Starch <=> D-Glucose 1-phosphate. Starch + Orthophosphate <=> Amylose + D-Glucose 1-phosphate (R02111, EC 2.4.1.1). Catalysed by glycogen phosphorylase: pygma (119895963), pygl (119910231), pygmb (119911805); glycogen debranching enzyme: agla (119902607).
2. D-Glucose 1-phosphate <=> D-Glucose 6-phosphate (R08639, EC 5.4.2.2). Catalysed by phosphoglucomutase: pgm1.

Reaction sequence 92
1. GDP-mannose <=> GDP-4-dehydro-6-deoxy-D-mannose. GDP-mannose <=> GDP-4-dehydro-6-deoxy-D-mannose + H2O (R00888, EC 4.2.1.47). Catalysed by GDPmannose 4,6-dehydratase: gmds (119900282).
2. GDP-4-dehydro-6-deoxy-D-mannose <=> GDP-L-fucose. GDP-L-fucose + NADP+ <=> GDP-4-dehydro-6-deoxy-D-mannose + NADPH + H+ (R05692, EC 1.1.1.271). Catalysed by GDP-L-fucose synthase: 119887949, 119900290.

Reaction sequence 93
1. L-Fucose <=> L-Fucose 1-phosphate. ATP + L-Fucose <=> ADP + L-Fucose 1-phosphate (R03161, EC 2.7.1.52). Catalysed by fucokinase: 119893164.
2. L-Fucose 1-phosphate <=> GDP-L-fucose. GTP + L-Fucose 1-phosphate <=> Diphosphate + GDP-L-fucose (R01951, EC 2.7.7.30). Catalysed by fucose-1-phosphate guanylyltransferase: 119900832, 119900889.

Reaction sequence 94 (genes listed for only part of it)
1. Cholesterol <=> 7alpha-Hydroxycholesterol. Cholesterol + Oxygen + [Reduced NADPH---hemoprotein reductase] <=> 7alpha-Hydroxycholesterol + [Oxidized NADPH---hemoprotein reductase] + H2O (R01463, EC 1.14.14.23). Catalysed by cholesterol 7alpha-monooxygenase: cyp7a1 (119901591).
2. 7alpha-Hydroxycholesterol <=> 7alpha-Hydroxycholest-4-en-3-one. 7alpha-Hydroxycholesterol + NAD+ <=> 7alpha-Hydroxycholest-4-en-3-one + NADH + H+ (R04263, EC 1.1.1.181). Catalysed by cholest-5-ene-3beta,7alpha-diol 3beta-dehydrogenase: hsd3b7 (119893648).
3. 7alpha-Hydroxycholest-4-en-3-one <=> 4-Cholesten-7alpha,12alpha-diol-3-one. 7alpha-Hydroxycholest-4-en-3-one + [Reduced NADPH---hemoprotein reductase] + Oxygen <=> 4-Cholesten-7alpha,12alpha-diol-3-one + [Oxidized NADPH---hemoprotein reductase] + H2O (R04826, EC 1.14.14.139). Catalysed by sterol 12-alpha-hydroxylase: 119901973.
4. 4-Cholesten-7alpha,12alpha-diol-3-one <=> 7alpha,12alpha-Dihydroxy-5beta-cholestan-3-one. 7alpha,12alpha-Dihydroxy-5beta-cholestan-3-one + NADP+ <=> 4-Cholesten-7alpha,12alpha-diol-3-one + NADPH + H+ (R04823, EC 1.3.1.3). Catalysed by 3-oxo-5-beta-steroid 4-dehydrogenase: 119894433, 119896779.
5. 7alpha,12alpha-Dihydroxy-5beta-cholestan-3-one <=> 3alpha,7alpha,12alpha-Trihydroxy-5beta-cholestane. Reaction R04824 or R04825. No gene is listed for this step.
6. 3alpha,7alpha,12alpha-Trihydroxy-5beta-cholestane <=> 3alpha,7alpha,12alpha,26-Tetrahydroxy-5beta-cholestane. 3alpha,7alpha,12alpha-Trihydroxy-5beta-cholestane + Oxygen + 2 H+ + 2 Reduced adrenal ferredoxin <=> 3alpha,7alpha,12alpha,26-Tetrahydroxy-5beta-cholestane + H2O + 2 Oxidized adrenal ferredoxin (R04807, EC 1.14.15.15). Catalysed by cholestanetriol 26-monooxygenase: si:ch211-113j14.1 (119900367), 119903811, si:dkey-91i10.3 (119904427).
7. 3alpha,7alpha,12alpha,26-Tetrahydroxy-5beta-cholestane <=> 3alpha,7alpha,12alpha-Trihydroxy-5beta-cholestan-26-al (R08759, EC 1.14.15.15). Catalysed by cholestanetriol 26-monooxygenase: si:ch211-113j14.1, 119903811, si:dkey-91i10.3.
8. 3alpha,7alpha,12alpha-Trihydroxy-5beta-cholestan-26-al <=> 3alpha,7alpha,12alpha-Trihydroxy-5beta-cholestanoate. 3alpha,7alpha,12alpha-Trihydroxy-5beta-cholestan-26-al + Oxygen + 2 H+ + 2 Reduced adrenal ferredoxin <=> 3alpha,7alpha,12alpha-Trihydroxy-5beta-cholestanoate + H2O + 2 Oxidized adrenal ferredoxin (R08761, EC 1.14.15.15). Catalysed by cholestanetriol 26-monooxygenase: si:ch211-113j14.1, 119903811, si:dkey-91i10.3.
9. 3alpha,7alpha,12alpha-Trihydroxy-5beta-cholestanoate <=> (25R)-3alpha,7alpha,12alpha-Trihydroxy-5beta-cholestan-26-oyl-CoA. Reaction R08733. No gene is listed for this step.
10. (25R)-3alpha,7alpha,12alpha-Trihydroxy-5beta-cholestan-26-oyl-CoA <=> (25S)-3alpha,7alpha,12alpha-Trihydroxy-5beta-cholestan-26-oyl-CoA (R08734, EC 5.1.99.4). Catalysed by alpha-methylacyl-CoA racemase: amacr (119914197).
11. (25S)-3alpha,7alpha,12alpha-Trihydroxy-5beta-cholestan-26-oyl-CoA <=> (24E)-3alpha,7alpha,12alpha-Trihydroxy-5beta-cholest-24-enoyl-CoA. Reaction R08735. No gene is listed for this step.
12. (24E)-3alpha,7alpha,12alpha-Trihydroxy-5beta-cholest-24-enoyl-CoA <=> (24R,25R)-3alpha,7alpha,12alpha,24-Tetrahydroxy-5beta-cholestanoyl-CoA. (24R,25R)-3alpha,7alpha,12alpha,24-Tetrahydroxy-5beta-cholestanoyl-CoA <=> (24E)-3alpha,7alpha,12alpha-Trihydroxy-5beta-cholest-24-enoyl-CoA + H2O (R04813, EC 4.2.1.107). Catalysed by (3R)-3-hydroxyacyl-CoA dehydrogenase / 3a,7a,12a-trihydroxy-5b-cholest-24-enoyl-CoA hydratase / enoyl-CoA hydratase 2: hsd17b4.
13. (24R,25R)-3alpha,7alpha,12alpha,24-Tetrahydroxy-5beta-cholestanoyl-CoA <=> 3alpha,7alpha,12alpha-Trihydroxy-5beta-24-oxocholestanoyl-CoA. (24R,25R)-3alpha,7alpha,12alpha,24-Tetrahydroxy-5beta-cholestanoyl-CoA + NAD+ <=> 3alpha,7alpha,12alpha-Trihydroxy-5beta-24-oxocholestanoyl-CoA + NADH + H+ (R04812, EC 1.1.1.-). Catalysed by (3R)-3-hydroxyacyl-CoA dehydrogenase / 3a,7a,12a-trihydroxy-5b-cholest-24-enoyl-CoA hydratase / enoyl-CoA hydratase 2: hsd17b4.
14. 3alpha,7alpha,12alpha-Trihydroxy-5beta-24-oxocholestanoyl-CoA <=> Choloyl-CoA. Propanoyl-CoA + Choloyl-CoA <=> CoA + 3alpha,7alpha,12alpha-Trihydroxy-5beta-24-oxocholestanoyl-CoA (R03719, EC 2.3.1.176). Catalysed by sterol carrier protein 2: scp2a.
15. Choloyl-CoA <=> Cholic acid. Choloyl-CoA + H2O <=> Cholic acid + CoA (R07296, EC 3.1.2.27). Catalysed by acyl-CoA thioesterase 8: acot8 (119886519).
16. From the product of step 2: 7alpha-Hydroxycholest-4-en-3-one <=> 7alpha-Hydroxy-5beta-cholestan-3-one. 7alpha-Hydroxy-5beta-cholestan-3-one + NADP+ <=> 7alpha-Hydroxycholest-4-en-3-one + NADPH + H+ (R04817, EC 1.3.1.3). Catalysed by 3-oxo-5-beta-steroid 4-dehydrogenase: 119894433, 119896779.
17. 7alpha-Hydroxy-5beta-cholestan-3-one <=> 3alpha,7alpha-Dihydroxy-5beta-cholestane. Reaction R04818 or R04819. No gene is listed for this step.
18. 3alpha,7alpha-Dihydroxy-5beta-cholestane <=> 3alpha,7alpha,26-Trihydroxy-5beta-cholestane. 3alpha,7alpha-Dihydroxy-5beta-cholestane + Oxygen + 2 H+ + 2 Reduced adrenal ferredoxin <=> 3alpha,7alpha,26-Trihydroxy-5beta-cholestane + H2O + 2 Oxidized adrenal ferredoxin (R04806, EC 1.14.15.15). Catalysed by cholestanetriol 26-monooxygenase: si:ch211-113j14.1, 119903811, si:dkey-91i10.3.
19. 3alpha,7alpha,26-Trihydroxy-5beta-cholestane <=> 3alpha,7alpha-Dihydroxy-5beta-cholestan-26-al (R08758, EC 1.14.15.15). Catalysed by cholestanetriol 26-monooxygenase: si:ch211-113j14.1, 119903811, si:dkey-91i10.3.
20. 3alpha,7alpha-Dihydroxy-5beta-cholestan-26-al <=> 3alpha,7alpha-Dihydroxy-5beta-cholestanate. 3alpha,7alpha-Dihydroxy-5beta-cholestan-26-al + Oxygen + 2 H+ + 2 Reduced adrenal ferredoxin <=> 3alpha,7alpha-Dihydroxy-5beta-cholestanate + H2O + 2 Oxidized adrenal ferredoxin (R08760, EC 1.14.15.15). Catalysed by cholestanetriol 26-monooxygenase: si:ch211-113j14.1, 119903811, si:dkey-91i10.3.
21. 3alpha,7alpha-Dihydroxy-5beta-cholestanate <=> (25R)-3alpha,7alpha-Dihydroxy-5beta-cholestanoyl-CoA. Reaction R08738. No gene is listed for this step.
22. (25R)-3alpha,7alpha-Dihydroxy-5beta-cholestanoyl-CoA <=> (25S)-3alpha,7alpha-Dihydroxy-5beta-cholestanoyl-CoA (R08739, EC 5.1.99.4). Catalysed by alpha-methylacyl-CoA racemase: amacr.
23. (25S)-3alpha,7alpha-Dihydroxy-5beta-cholestanoyl-CoA <=> (24E)-3alpha,7alpha-Dihydroxy-5beta-cholest-24-enoyl-CoA. Reaction R08740. No gene is listed for this step.
24. (24E)-3alpha,7alpha-Dihydroxy-5beta-cholest-24-enoyl-CoA <=> (24R,25R)-3alpha,7alpha,24-Trihydroxy-5beta-cholestanoyl-CoA. (24E)-3alpha,7alpha-Dihydroxy-5beta-cholest-24-enoyl-CoA + H2O <=> (24R,25R)-3alpha,7alpha,24-Trihydroxy-5beta-cholestanoyl-CoA (R04809, EC 4.2.1.107). Catalysed by (3R)-3-hydroxyacyl-CoA dehydrogenase / 3a,7a,12a-trihydroxy-5b-cholest-24-enoyl-CoA hydratase / enoyl-CoA hydratase 2: hsd17b4.
25. (24R,25R)-3alpha,7alpha,24-Trihydroxy-5beta-cholestanoyl-CoA <=> 3alpha,7alpha-Dihydroxy-5beta-24-oxocholestanoyl-CoA. (24R,25R)-3alpha,7alpha,24-Trihydroxy-5beta-cholestanoyl-CoA + NAD+ <=> 3alpha,7alpha-Dihydroxy-5beta-24-oxocholestanoyl-CoA + NADH + H+ (R04810, EC 1.1.1.-). Catalysed by (3R)-3-hydroxyacyl-CoA dehydrogenase / 3a,7a,12a-trihydroxy-5b-cholest-24-enoyl-CoA hydratase / enoyl-CoA hydratase 2: hsd17b4.
26. 3alpha,7alpha-Dihydroxy-5beta-24-oxocholestanoyl-CoA <=> Chenodeoxycholoyl-CoA. Propanoyl-CoA + Chenodeoxycholoyl-CoA <=> CoA + 3alpha,7alpha-Dihydroxy-5beta-24-oxocholestanoyl-CoA (R04811, EC 2.3.1.176). Catalysed by sterol carrier protein 2: scp2a.
27. Chenodeoxycholoyl-CoA <=> Chenodeoxycholate. Chenodeoxycholate + CoA <=> Chenodeoxycholoyl-CoA + H2O (R03974, EC 3.1.2.27). Catalysed by acyl-CoA thioesterase 8: acot8.

Reaction sequence 95 (genes listed for only part of it)
1. D-Ribulose 1,5-bisphosphate <=> 2-Phosphoglycolate + 3-Phospho-D-glycerate. Reaction R03140. No gene is listed for this step.
2. 2-Phosphoglycolate <=> Glycolate. 2-Phosphoglycolate + H2O <=> Glycolate + Orthophosphate (R01334, EC 3.1.3.18). Catalysed by phosphoglycolate phosphatase: pgp (119915630).
3. Glycolate + Oxygen <=> Glyoxylate + Hydrogen peroxide (R00475, EC 1.1.3.15). Catalysed by (S)-2-hydroxy-acid oxidase: 119884912, hao2 (119904490), hao1 (119918364).
4. Hydrogen peroxide => Oxygen. 2 Hydrogen peroxide <=> Oxygen + 2 H2O (R00009, EC 1.11.1.6). Catalysed by catalase: cat (119893048).
5. From the product of step 3: Glyoxylate + L-Glutamate <=> 2-Oxoglutarate + Glycine. Glycine + 2-Oxoglutarate <=> Glyoxylate + L-Glutamate (R00372, EC 2.6.1.44). Catalysed by alanine-glyoxylate transaminase / (R)-3-amino-2-methylpropionate-pyruvate transaminase: agxt2 (119914033); alanine-glyoxylate transaminase / serine-glyoxylate transaminase / serine-pyruvate transaminase: agxta (119901183), agxtb (119902108).
  Alternative to step 5: Glyoxylate <=> Glycine. L-Alanine + Glyoxylate <=> Pyruvate + Glycine (R00369, EC 2.6.1.44). Catalysed by alanine-glyoxylate transaminase / (R)-3-amino-2-methylpropionate-pyruvate transaminase: agxt2; alanine-glyoxylate transaminase / serine-glyoxylate transaminase / serine-pyruvate transaminase: agxta, agxtb.
6. Glycine <=> L-Serine. Reaction R00945 (shmt1, shmt2, 119905685), as in step 1 of reaction sequence 40.
7. L-Serine + Glyoxylate <=> Hydroxypyruvate + Glycine (R00588, EC 2.6.1.45). Catalysed by alanine-glyoxylate transaminase / serine-glyoxylate transaminase / serine-pyruvate transaminase: agxta, agxtb.
8. Hydroxypyruvate <=> D-Glycerate. D-Glycerate + NAD+ <=> Hydroxypyruvate + NADH + H+ (R01388, EC 1.1.1.81). Catalysed by glyoxylate/hydroxypyruvate reductase: grhpra (119888793), grhprb (119899103). Alternatively: D-Glycerate + NADP+ <=> Hydroxypyruvate + NADPH + H+ (R01392, EC 1.1.1.79, 1.1.1.81). Catalysed by glyoxylate/hydroxypyruvate reductase: grhpra, grhprb.
9. D-Glycerate <=> 3-Phospho-D-glycerate. Reaction R01514. No gene is listed for this step.
10. From the product of step 7: Glycine <=> Ammonia. Reaction R01221 (gldc, dldh, amt, gcshb, 119893128), as in step 4 of reaction sequence 56.

Reaction sequence 96 (genes listed for only part of it)
1. GTP <=> Formamidopyrimidine nucleoside triphosphate. Reaction R00428 (119887532, gch1, 119890323, gch2, 119917219), as in step 1 of reaction sequence 32.
2. Formamidopyrimidine nucleoside triphosphate <=> 2,5-Diaminopyrimidine nucleoside triphosphate. Reaction R05046 (119887532, gch1, 119890323, gch2, 119917219), as in step 2 of reaction sequence 32.
3. 2,5-Diaminopyrimidine nucleoside triphosphate <=> 2,5-Diamino-6-(5'-triphosphoryl-3',4'-trihydroxy-2'-oxopentyl)-amino-4-oxopyrimidine. Reaction R05048 (119887532, gch1, 119890323, gch2, 119917219), as in step 3 of reaction sequence 32.
4. 2,5-Diamino-6-(5'-triphosphoryl-3',4'-trihydroxy-2'-oxopentyl)-amino-4-oxopyrimidine <=> 7,8-Dihydroneopterin 3'-triphosphate. Reaction R04639 (119887532, gch1, 119890323, gch2, 119917219), as in step 4 of reaction sequence 32.
5. 7,8-Dihydroneopterin 3'-triphosphate <=> Dihydroneopterin phosphate. Reaction R04638. No gene is listed for this step.
6. Dihydroneopterin phosphate <=> 7,8-Dihydroneopterin. Reaction R04621. No gene is listed for this step.
  Alternative to steps 5-6: 7,8-Dihydroneopterin 3'-triphosphate <=> 7,8-Dihydroneopterin. 7,8-Dihydroneopterin 3'-triphosphate + 3 H2O <=> 7,8-Dihydroneopterin + 3 Orthophosphate (R04620, EC 3.1.3.1). Catalysed by alkaline phosphatase: alp3 (119882231), alpl (119886169), 119900566, alpi.1 (119900567).
7. 7,8-Dihydroneopterin <=> 6-(Hydroxymethyl)-7,8-dihydropterin. Reaction R03504. No gene is listed for this step.
8. 6-(Hydroxymethyl)-7,8-dihydropterin <=> 6-Hydroxymethyl-7,8-dihydropterin diphosphate. Reaction R03503. No gene is listed for this step.
9. From the product of step 7: 6-(Hydroxymethyl)-7,8-dihydropterin <=> Dihydropteroate. Reaction R03066. No gene is listed for this step.
10. From the product of step 8: 6-Hydroxymethyl-7,8-dihydropterin diphosphate <=> Dihydropteroate. Reaction R03067. No gene is listed for this step.
11. Dihydropteroate <=> Dihydrofolate. ATP + Dihydropteroate + L-Glutamate <=> ADP + Orthophosphate + Dihydrofolate (R02237, EC 6.3.2.17). Catalysed by folylpolyglutamate synthase: fpgs (119914396).
12. Dihydrofolate <=> Tetrahydrofolate. Tetrahydrofolate + NAD+ <=> Dihydrofolate + NADH + H+ (R00936, EC 1.5.1.3). Catalysed by dihydrofolate reductase: 119882218, dhfr (119886830), zgc:153031 (119893353). Alternatively: Tetrahydrofolate + NADP+ <=> Dihydrofolate + NADPH + H+ (R00939, EC 1.5.1.3). Catalysed by dihydrofolate reductase: 119882218, dhfr, zgc:153031.

Reaction sequence 97
1. L-Glutamine <=> Carbamoyl phosphate. 2 ATP + L-Glutamine + HCO3- + H2O <=> 2 ADP + Orthophosphate + L-Glutamate + Carbamoyl phosphate (R00575, EC 6.3.5.5). Catalysed by carbamoyl-phosphate synthase / aspartate carbamoyltransferase / dihydroorotase: cad (119909048).
2. Carbamoyl phosphate <=> N-Carbamoyl-L-aspartate. Carbamoyl phosphate + L-Aspartate <=> Orthophosphate + N-Carbamoyl-L-aspartate (R01397, EC 2.1.3.2). Catalysed by carbamoyl-phosphate synthase / aspartate carbamoyltransferase / dihydroorotase: cad.
3. N-Carbamoyl-L-aspartate <=> (S)-Dihydroorotate. (S)-Dihydroorotate + H2O <=> N-Carbamoyl-L-aspartate (R01993, EC 3.5.2.3). Catalysed by carbamoyl-phosphate synthase / aspartate carbamoyltransferase / dihydroorotase: cad.
4. (S)-Dihydroorotate <=> Orotate. (S)-Dihydroorotate + Quinone <=> Orotate + Hydroquinone (R01868, EC 1.3.5.2). Catalysed by dihydroorotate dehydrogenase: 119890447, 119890453.
5. Orotate + 5-Phospho-alpha-D-ribose 1-diphosphate <=> Orotidine 5'-phosphate. Orotidine 5'-phosphate + Diphosphate <=> Orotate + 5-Phospho-alpha-D-ribose 1-diphosphate (R01870, EC 2.4.2.10). Catalysed by uridine monophosphate synthetase: umps (119903883).
6. Orotidine 5'-phosphate <=> UMP. Orotidine 5'-phosphate <=> UMP + CO2 (R00965, EC 4.1.1.23). Catalysed by uridine monophosphate synthetase: umps.

Reaction sequence 98 (genes listed for only part of it)
1. Propanoyl-CoA <=> Propenoyl-CoA. Electron-transferring flavoprotein + Propanoyl-CoA <=> Reduced electron-transferring flavoprotein + Propenoyl-CoA (R04432, EC 1.3.8.1). Catalysed by butyryl-CoA dehydrogenase: acads. Alternatively: Propanoyl-CoA + Oxygen <=> Propenoyl-CoA + Hydrogen peroxide (R12356, EC 1.3.3.6). Catalysed by acyl-CoA oxidase: 119885005, acox1, acox3.
2. Propenoyl-CoA <=> 3-Hydroxypropionyl-CoA. 3-Hydroxypropionyl-CoA <=> Propenoyl-CoA + H2O (R03045, EC 4.2.1.17). Catalysed by enoyl-CoA hydratase: echs1; enoyl-CoA hydratase / 3-hydroxyacyl-CoA dehydrogenase / 3,2-trans-enoyl-CoA isomerase: ehhadh; enoyl-CoA hydratase / long-chain 3-hydroxyacyl-CoA dehydrogenase: hadhab.
3. 3-Hydroxypropionyl-CoA <=> 3-Hydroxypropanoate. 3-Hydroxypropanoate + CoA <=> 3-Hydroxypropionyl-CoA + H2O (R03158, EC 3.1.2.4). Catalysed by 3-hydroxyisobutyryl-CoA hydrolase: hibch (119903410).
4. 3-Hydroxypropanoate <=> 3-Oxopropanoate. Reaction R01608. No gene is listed for this step.
5. 3-Oxopropanoate <=> Acetyl-CoA. 3-Oxopropanoate + CoA + NAD+ <=> Acetyl-CoA + CO2 + NADH + H+ (R00705, EC 1.2.1.18, 1.2.1.27). Catalysed by malonate-semialdehyde dehydrogenase (acetylating) / methylmalonate-semialdehyde dehydrogenase: 119909279, aldh6a1 (119909980). Alternatively: 3-Oxopropanoate + CoA + NADP+ <=> Acetyl-CoA + CO2 + NADPH + H+ (R00706, EC 1.2.1.18). Catalysed by malonate-semialdehyde dehydrogenase (acetylating) / methylmalonate-semialdehyde dehydrogenase: 119909279, aldh6a1.

Reaction sequence 99 (genes listed for only part of it)
1. L-Glutamyl-tRNA(Glu) <=> (S)-4-Amino-5-oxopentanoate. Reaction R04109. No gene is listed for this step.
2. (S)-4-Amino-5-oxopentanoate <=> 5-Aminolevulinate. Reaction R02272. No gene is listed for this step.
3. 5-Aminolevulinate <=> Porphobilinogen. Reaction R00036 (alad), as in step 2 of reaction sequence 22.
4. Porphobilinogen <=> Hydroxymethylbilane. Reaction R00084 (119882645), as in step 3 of reaction sequence 22.
5. Hydroxymethylbilane <=> Uroporphyrinogen III. Reaction R03165 (uros), as in step 4 of reaction sequence 22.
6. Uroporphyrinogen III <=> Coproporphyrinogen III. Reaction R03197 (urod), as in step 5 of reaction sequence 22.
7. Coproporphyrinogen III <=> Coproporphyrin III. Coproporphyrinogen III + 3 Oxygen <=> Coproporphyrin III + 3 Hydrogen peroxide (R04178, EC 1.3.3.15). Catalysed by protoporphyrinogen/coproporphyrinogen III oxidase: ppox.
8. Coproporphyrin III <=> Fe-coproporphyrin III. Fe-coproporphyrin III + 2 H+ <=> Coproporphyrin III + Fe2+ (R11329, EC 4.99.1.9). Catalysed by protoporphyrin/coproporphyrin ferrochelatase: fech.
9. Fe-coproporphyrin III <=> Heme. Reaction R11522. No gene is listed for this step.

Reaction sequence 100 (genes listed for only part of it)
1. Pregnenolone <=> 17alpha-Hydroxypregnenolone. Reaction R03783 (119912282, cyp17a1), as in step 1 of reaction sequence 29.
2. 17alpha-Hydroxypregnenolone <=> 17alpha-Hydroxyprogesterone. 17alpha-Hydroxypregnenolone + NAD+ <=> 17alpha-Hydroxyprogesterone + NADH + H+ (R03327, EC 1.1.1.145, 5.3.3.1). Catalysed by 3beta-hydroxy-Delta5-steroid dehydrogenase / steroid Delta-isomerase: 119884914, hsd3b1.
3. 17alpha-Hydroxyprogesterone <=> 5alpha-Pregnan-17alpha-ol-3,20-dione. 5alpha-Pregnan-17alpha-ol-3,20-dione + NADP+ <=> 17alpha-Hydroxyprogesterone + NADPH + H+ (R13215, EC 1.3.1.22). Catalysed by 3-oxo-5-alpha-steroid 4-dehydrogenase 1: srd5a1.
4. 5alpha-Pregnan-17alpha-ol-3,20-dione <=> 5alpha-Pregnane-3alpha,17alpha-diol-20-one. Reaction R13216 or R13217. No gene is listed for this step.
5. 5alpha-Pregnane-3alpha,17alpha-diol-20-one <=> Androsterone. 5alpha-Pregnane-3alpha,17alpha-diol-20-one + [Reduced NADPH---hemoprotein reductase] + Oxygen <=> Androsterone + Acetate + [Oxidized NADPH---hemoprotein reductase] + H2O (R13218, EC 1.14.14.32). Catalysed by steroid 17alpha-monooxygenase / 17alpha-hydroxyprogesterone deacetylase: 119912282, cyp17a1.
6. Androsterone <=> Androstan-3alpha,17beta-diol. Androsterone + NADPH + H+ <=> Androstan-3alpha,17beta-diol + NADP+ (R13219, EC 1.1.1.64). Catalysed by testosterone 17beta-dehydrogenase (NADP+): hsd17b3.
7. Androstan-3alpha,17beta-diol <=> Dihydrotestosterone. Androstan-3alpha,17beta-diol + NAD+ <=> Dihydrotestosterone + NADH + H+ (R04330, EC 1.1.1.-). Catalysed by 11-cis-retinol dehydrogenase / 3alpha-hydroxysteroid dehydrogenase: rdh5 (119886406).

Reaction sequence 101 (genes listed for only part of it)
1. L-Aspartate <=> Iminoaspartate. L-Aspartate + NAD+ <=> Iminoaspartate + NADH + H+ (R07410, EC 1.4.1.21). Catalysed by aspartate dehydrogenase: aspdh (119886615). Alternatively: L-Aspartate + NADP+ <=> Iminoaspartate + NADPH + H+ (R07407, EC 1.4.1.21). Catalysed by aspartate dehydrogenase: aspdh.
2. Iminoaspartate <=> Quinolinate. Reaction R04292. No gene is listed for this step.
3. Quinolinate <=> Nicotinate D-ribonucleotide. Reaction R03348 (119899753), as in step 7 of reaction sequence 23.
4. Nicotinate D-ribonucleotide <=> Deamino-NAD+. Reaction R03005 (nmnat2, 119902984, 119905620), as in step 8 of reaction sequence 23.
5. Deamino-NAD+ <=> NAD+. Reaction R00257 (119882708, nadsyn1), as in step 9 of reaction sequence 23.

Reaction sequence 102 (genes listed for only part of it)
1. [Protein]-L-serine + UDP-N-acetyl-D-galactosamine <=> Tn antigen. UDP-N-acetyl-D-galactosamine + [Protein]-L-serine <=> UDP + Tn antigen (R05907, EC 2.4.1.41). Catalysed by polypeptide N-acetylgalactosaminyltransferase: galnt17 (119883467), galnt2 (119890029), 119890544, galnt9 (119892511), galnt18a (119893972), 119895159, 119895160, 119896339, galnt11 (119897463), 119903395, galnt13 (119904027), 119904029, galnt3 (119904063), galnt6 (119905503), 119907041, galnt4 (119907968), galnt12 (119907969), galnt14 (119908698), galnt16 (119910289), galnt7 (119914178), 119918420, 119918422, 119918539.
2. Tn antigen <=> Thomsen-Friedenreich antigen. UDP-D-galactose + Tn antigen <=> UDP + Thomsen-Friedenreich antigen (R05908, EC 2.4.1.122). Catalysed by glycoprotein-N-acetylgalactosamine 3-beta-galactosyltransferase: c1galt1lb (119886155), c1galt1la (119906013), c1galt1a (119907962); C1GALT1-specific chaperone 1: c1galt1c1 (119888814).
3. Thomsen-Friedenreich antigen <=> (Gal)1 (GalNAc)1 (GlcNAc)1 (Ser/Thr)1. UDP-N-acetyl-D-glucosamine + Thomsen-Friedenreich antigen <=> UDP + G00025 (R05912, EC 2.4.1.102). Catalysed by beta-1,3-galactosyl-O-glycosyl-glycoprotein beta-1,6-N-acetylglucosaminyltransferase: 119891357; beta-1,6-N-acetylglucosaminyltransferase 4: 119914778.
4. From the product of step 1: Tn antigen <=> (GalNAc)1 (GlcNAc)1 (Ser/Thr)1. Reaction R05909. No gene is listed for this step.
5. (GalNAc)1 (GlcNAc)1 (Ser/Thr)1 <=> (GalNAc)1 (GlcNAc)2 (Ser/Thr)1. Reaction R05915. No gene is listed for this step.
6. From the product of step 1: Tn antigen <=> (GalNAc)1 (GlcNAc)1 (Ser/Thr)1. UDP-N-acetyl-D-glucosamine + Tn antigen <=> UDP + G00031 (R05910, EC 2.4.1.102). Catalysed by beta-1,3-galactosyl-O-glycosyl-glycoprotein beta-1,6-N-acetylglucosaminyltransferase: 119891357.

Reaction sequence 103
1. Octanoyl-[acp] <=> [Lipoyl-carrier protein E2]-N6-octanoyl-L-lysine. Octanoyl-[acp] + Lipoyl-carrier protein E2 <=> [Lipoyl-carrier protein E2]-N6-octanoyl-L-lysine + Acyl-carrier protein (R12427, EC 2.3.1.181). Catalysed by lipoyltransferase 1: lipt1.
2. [Lipoyl-carrier protein E2]-N6-octanoyl-L-lysine <=> Enzyme N6-(dihydrolipoyl)lysine. [Lipoyl-carrier protein E2]-N6-octanoyl-L-lysine + [Fe-S] cluster scaffold protein carrying a [4Fe-4S]2+ cluster + 2 S-Adenosyl-L-methionine + 2 Reduced [2Fe-2S] ferredoxin + 8 H+ <=> Enzyme N6-(dihydrolipoyl)lysine + [Fe-S] cluster scaffold protein + 2 Hydrogen sulfide + 4 Fe2+ + 2 L-Methionine + 2 5'-Deoxyadenosine + 2 Oxidized [2Fe-2S] ferredoxin (R12423, EC 2.8.1.8). Catalysed by lipoyl synthase: lias.
3. From the substrate of step 1: Octanoyl-[acp] <=> [Glycine cleavage system H]-N6-octanoyl-L-lysine. Reaction R12428 (lipt2), as in step 1 of reaction sequence 82.
4. [Glycine cleavage system H]-N6-octanoyl-L-lysine <=> Dihydrolipoylprotein. Reaction R12424 (lias), as in step 2 of reaction sequence 82.

Reaction sequence 104 (genes listed for only part of it)
1. Betaine <=> N,N-Dimethylglycine. Reaction R13016. No gene is listed for this step.
2. N,N-Dimethylglycine <=> Sarcosine. Reaction R01565 (dmgdh), as in step 2 of reaction sequence 83.
3. Sarcosine <=> Glycine. Sarcosine + H2O + Oxygen <=> Glycine + Formaldehyde + Hydrogen peroxide (R00610, EC 1.5.3.1). Catalysed by sarcosine oxidase / L-pipecolate oxidase: pipox (119883059).
4. Glycine <=> L-Serine. Reaction R00945 (shmt1, shmt2, 119905685), as in step 1 of reaction sequence 40.
5. L-Serine <=> Pyruvate. L-Serine <=> Pyruvate + Ammonia (R00220, EC 4.3.1.17, 4.3.1.19). Catalysed by threonine dehydratase: 119917734; L-serine/L-threonine ammonia-lyase: 119892499, sdsl (119910965).

Reaction sequence 105 (genes listed for only part of it)
1. Progesterone <=> 11-Deoxycorticosterone. Progesterone + [Reduced NADPH---hemoprotein reductase] + Oxygen <=> 11-Deoxycorticosterone + [Oxidized NADPH---hemoprotein reductase] + H2O (R02213, EC 1.14.14.16). Catalysed by steroid 21-monooxygenase: cyp21a2.
2. 11-Deoxycorticosterone <=> Corticosterone. 11-Deoxycorticosterone + 2 Reduced ferredoxin + Oxygen + 2 H+ <=> Corticosterone + 2 Oxidized ferredoxin + H2O (R03851, EC 1.14.15.4). Catalysed by steroid 11beta-monooxygenase: 119897544.
3. Corticosterone <=> 18-Hydroxycorticosterone. Reaction R03262. No gene is listed for this step.
4. 18-Hydroxycorticosterone <=> Aldosterone. Reaction R03263. No gene is listed for this step.

Reaction sequence 106 (genes listed for only part of it)
1. Phosphatidate <=> CDP-diacylglycerol. CTP + Phosphatidate <=> Diphosphate + CDP-diacylglycerol (R01799, EC 2.7.7.41). Catalysed by phosphatidate cytidylyltransferase: cds2 (119891271), cds1 (119892032).
2. CDP-diacylglycerol <=> Phosphatidylserine. Reaction R01800. No gene is listed for this step.
3. Phosphatidylserine <=> Phosphatidylethanolamine. Phosphatidylserine <=> Phosphatidylethanolamine + CO2 (R02055, EC 4.1.1.65). Catalysed by phosphatidylserine decarboxylase: pisd (119894629).

Reaction sequence 107 (genes listed for only part of it)
1. myo-Inositol <=> D-Glucuronate. myo-Inositol + Oxygen <=> D-Glucuronate + H2O (R01184, EC 1.13.99.1). Catalysed by inositol oxygenase: miox (119894184).
2. D-Glucuronate <=> D-Glucuronate 1-phosphate. ATP + D-Glucuronate <=> ADP + D-Glucuronate 1-phosphate (R01476, EC 2.7.1.43). Catalysed by glucuronokinase: 119882648.
3. D-Glucuronate 1-phosphate <=> UDP-glucuronate. Reaction R01381. No gene is listed for this step.

Further reactions
  Obtusifoliol <=> 4alpha-Methyl-5alpha-ergosta-8,14,24(28)-trien-3beta-ol. Obtusifoliol + 3 [Reduced NADPH---hemoprotein reductase] + 3 Oxygen <=> 4alpha-Methyl-5alpha-ergosta-8,14,24(28)-trien-3beta-ol + Formate + 3 [Oxidized NADPH---hemoprotein reductase] + 4 H2O (R05731, EC 1.14.14.154). Catalysed by sterol 14alpha-demethylase: cyp51a1.
  4alpha-Methyl-5alpha-ergosta-8,14,24(28)-trien-3beta-ol <=> 4alpha-Methylfecosterol. 4alpha-Methyl-5alpha-ergosta-8,14,24(28)-trien-3beta-ol + NADPH + H+ <=> 4alpha-Methylfecosterol + NADP+ (R07483, EC 1.3.1.70). Catalysed by Delta14-sterol reductase: tm7sf2.
  4alpha-Methylfecosterol <=> 24-Methylenelophenol (R07484, EC 5.3.3.5). Catalysed by cholestenol Delta-isomerase: 119919289.
  Delta7-Avenasterol <=> 5-Dehydroavenasterol. Delta7-Avenasterol + 2 Ferrocytochrome b5 + Oxygen + 2 H+ <=> 5-Dehydroavenasterol + 2 Ferricytochrome b5 + 2 H2O (R07486, EC 1.14.19.20). Catalysed by Delta7-sterol 5-desaturase: 119893521, 119893522, sc5d.
  5-Dehydroavenasterol <=> Isofucosterol (R07487, EC 1.3.1.21). Catalysed by 7-dehydrocholesterol reductase: dhcr7.
  Isofucosterol <=> beta-Sitosterol. Isofucosterol + NADPH + H+ <=> beta-Sitosterol + NADP+ (R07488, EC 1.3.1.-). Catalysed by Delta24-sterol reductase: dhcr24.
  Episterol <=> 5-Dehydroepisterol. Episterol + 2 Ferrocytochrome b5 + Oxygen + 2 H+ <=> 5-Dehydroepisterol + 2 Ferricytochrome b5 + 2 H2O (R07491, EC 1.14.19.20). Catalysed by Delta7-sterol 5-desaturase: 119893521, 119893522, sc5d.
  5-Dehydroepisterol <=> 24-Methylenecholesterol (R07492, EC 1.3.1.21). Catalysed by 7-dehydrocholesterol reductase: dhcr7.
  24-Methylenecholesterol <=> Campesterol. 24-Methylenecholesterol + NADPH + H+ <=> Campesterol + NADP+ (R07493, EC 1.3.1.-). Catalysed by Delta24-sterol reductase: dhcr24.
  (3S)-Citramalyl-CoA <=> Acetyl-CoA + Pyruvate (R00237, EC 4.1.3.25). Catalysed by (S)-citramalyl-CoA lyase: clybl (119904363).
  OPC8-CoA <=> trans-2-Enoyl-OPC8-CoA. OPC8-CoA + FAD <=> trans-2-Enoyl-OPC8-CoA + FADH2 (R07888, EC 1.3.3.6). Catalysed by acyl-CoA oxidase: 119885005, acox1, acox3.
  3-Oxo-OPC8-CoA <=> OPC6-CoA. OPC6-CoA + Acetyl-CoA <=> CoA + 3-Oxo-OPC8-CoA (R07891, EC 2.3.1.16). Catalysed by acetyl-CoA acyltransferase 1: acaa1.

Name of this pathway: Metabolic pathways - Micropterus salmoides (largemouth bass)
KEGG pathway msam01100
